A KEGG organism pathway
Organism: Ningiella algicola (Prokaryotes > Bacteria > other Gammaproteobacteria > Ningiella)
The steps and any description are KEGG's general ones. This genome's genes are matched to them by orthology.
Only part of this genome's gene assignments is listed here.

Reactions:
  Acetyl-[acyl-carrier protein] + Malonyl-[acyl-carrier protein] => Acetoacetyl-[acp]. Acetyl-[acyl-carrier protein] + Malonyl-[acyl-carrier protein] <=> Acetoacetyl-[acp] + CO2 + Acyl-carrier protein (R04355, EC 2.3.1.41). Catalysed by 3-oxoacyl-[acyl-carrier-protein] synthase I: fabB (PN836_000970).
  (3R)-3-Hydroxybutanoyl-[acyl-carrier protein] => But-2-enoyl-[acyl-carrier protein]. (3R)-3-Hydroxybutanoyl-[acyl-carrier protein] <=> But-2-enoyl-[acyl-carrier protein] + H2O (R04428, EC 4.2.1.59). Catalysed by 3-hydroxyacyl-[acyl-carrier protein] dehydratase / trans-2-decenoyl-[acyl-carrier protein] isomerase: fabA (PN836_002725).
  Butyryl-[acp] + Malonyl-[acyl-carrier protein] => 3-Oxohexanoyl-[acp]. Butyryl-[acp] + Malonyl-[acyl-carrier protein] <=> 3-Oxohexanoyl-[acp] + CO2 + Acyl-carrier protein (R04952, EC 2.3.1.41). Catalysed by 3-oxoacyl-[acyl-carrier-protein] synthase I: fabB.
  (3R)-3-Hydroxyhexanoyl-[acyl-carrier protein] => trans-Hex-2-enoyl-[acp]. (3R)-3-Hydroxyhexanoyl-[acyl-carrier protein] <=> trans-Hex-2-enoyl-[acp] + H2O (R04954, EC 4.2.1.59). Catalysed by 3-hydroxyacyl-[acyl-carrier protein] dehydratase / trans-2-decenoyl-[acyl-carrier protein] isomerase: fabA.
  Hexanoyl-[acp] + Malonyl-[acyl-carrier protein] => 3-Oxooctanoyl-[acp]. Hexanoyl-[acp] + Malonyl-[acyl-carrier protein] <=> 3-Oxooctanoyl-[acp] + CO2 + Acyl-carrier protein (R04957, EC 2.3.1.41). Catalysed by 3-oxoacyl-[acyl-carrier-protein] synthase I: fabB.
  (3R)-3-Hydroxyoctanoyl-[acyl-carrier protein] => trans-Oct-2-enoyl-[acp]. (3R)-3-Hydroxyoctanoyl-[acyl-carrier protein] <=> trans-Oct-2-enoyl-[acp] + H2O (R04537, EC 4.2.1.59). Catalysed by 3-hydroxyacyl-[acyl-carrier protein] dehydratase / trans-2-decenoyl-[acyl-carrier protein] isomerase: fabA.
  Octanoyl-[acp] + Malonyl-[acyl-carrier protein] => 3-Oxodecanoyl-[acp]. Octanoyl-[acp] + Malonyl-[acyl-carrier protein] <=> 3-Oxodecanoyl-[acp] + CO2 + Acyl-carrier protein (R04960, EC 2.3.1.41). Catalysed by 3-oxoacyl-[acyl-carrier-protein] synthase I: fabB.
  (3R)-3-Hydroxydecanoyl-[acyl-carrier protein] => trans-Dec-2-enoyl-[acp]. (3R)-3-Hydroxydecanoyl-[acyl-carrier protein] <=> trans-Dec-2-enoyl-[acp] + H2O (R04535, EC 4.2.1.59). Catalysed by 3-hydroxyacyl-[acyl-carrier protein] dehydratase / trans-2-decenoyl-[acyl-carrier protein] isomerase: fabA.
  Decanoyl-[acp] + Malonyl-[acyl-carrier protein] => 3-Oxododecanoyl-[acp]. Decanoyl-[acp] + Malonyl-[acyl-carrier protein] <=> 3-Oxododecanoyl-[acp] + CO2 + Acyl-carrier protein (R04963, EC 2.3.1.41). Catalysed by 3-oxoacyl-[acyl-carrier-protein] synthase I: fabB.
  (3R)-3-Hydroxydodecanoyl-[acyl-carrier protein] => trans-Dodec-2-enoyl-[acp]. (3R)-3-Hydroxydodecanoyl-[acyl-carrier protein] <=> trans-Dodec-2-enoyl-[acp] + H2O (R04965, EC 4.2.1.59). Catalysed by 3-hydroxyacyl-[acyl-carrier protein] dehydratase / trans-2-decenoyl-[acyl-carrier protein] isomerase: fabA.
  Dodecanoyl-[acyl-carrier protein] + Malonyl-[acyl-carrier protein] => 3-Oxotetradecanoyl-[acp]. Dodecanoyl-[acyl-carrier protein] + Malonyl-[acyl-carrier protein] <=> 3-Oxotetradecanoyl-[acp] + CO2 + Acyl-carrier protein (R04726, EC 2.3.1.41). Catalysed by 3-oxoacyl-[acyl-carrier-protein] synthase I: fabB.
  (3R)-3-Hydroxytetradecanoyl-[acyl-carrier protein] => trans-Tetradec-2-enoyl-[acp]. (3R)-3-Hydroxytetradecanoyl-[acyl-carrier protein] <=> trans-Tetradec-2-enoyl-[acp] + H2O (R04568, EC 4.2.1.59). Catalysed by 3-hydroxyacyl-[acyl-carrier protein] dehydratase / trans-2-decenoyl-[acyl-carrier protein] isomerase: fabA.
  Tetradecanoyl-[acp] + Malonyl-[acyl-carrier protein] => 3-Oxohexadecanoyl-[acp]. Tetradecanoyl-[acp] + Malonyl-[acyl-carrier protein] <=> 3-Oxohexadecanoyl-[acp] + CO2 + Acyl-carrier protein (R04968, EC 2.3.1.41). Catalysed by 3-oxoacyl-[acyl-carrier-protein] synthase I: fabB.
  (3R)-3-Hydroxypalmitoyl-[acyl-carrier protein] => trans-Hexadec-2-enoyl-[acp]. (3R)-3-Hydroxypalmitoyl-[acyl-carrier protein] <=> trans-Hexadec-2-enoyl-[acp] + H2O (R04544, EC 4.2.1.59). Catalysed by 3-hydroxyacyl-[acyl-carrier protein] dehydratase / trans-2-decenoyl-[acyl-carrier protein] isomerase: fabA.
  Acetyl-CoA => Malonyl-CoA. ATP + Acetyl-CoA + HCO3- <=> ADP + Orthophosphate + Malonyl-CoA (R00742, EC 6.4.1.2). Catalysed by acetyl-CoA carboxylase, biotin carboxylase subunit: accC (PN836_012190).
  Hexadecanoyl-[acp] => 3-Oxostearoyl-[acp]. Hexadecanoyl-[acp] + Malonyl-[acyl-carrier protein] <=> 3-Oxostearoyl-[acp] + Acyl-carrier protein + CO2 (R07762, EC 2.3.1.41). Catalysed by 3-oxoacyl-[acyl-carrier-protein] synthase I: fabB.

The pathway described above: Fatty acid metabolism - Ningiella algicola
KEGG pathway nix01212
Class: Pathway map
